A KEGG organism pathway
Organism: Cyprinodon variegatus (sheepshead minnow) (Eukaryotes > Animals > Fishes > other Teleostei) (part 4 of 14)
The steps and any description are KEGG's general ones. This genome's genes are matched to them by orthology.

[Reaction sequence 30]
(1) L-Tyrosine <=> 3-(4-Hydroxyphenyl)pyruvate. L-Tyrosine + 2-Oxoglutarate <=> 3-(4-Hydroxyphenyl)pyruvate + L-Glutamate (R00734, EC 2.6.1.1, 2.6.1.5). Catalysed by tyrosine aminotransferase: tat (107089575); aspartate aminotransferase, cytoplasmic: 107081991, got1 (107091903); aspartate aminotransferase, mitochondrial: got2b (107105077). Alternatively: L-Tyrosine + H2O + Oxygen <=> 3-(4-Hydroxyphenyl)pyruvate + Ammonia + Hydrogen peroxide (R00729, EC 1.4.3.2). Catalysed by L-amino-acid oxidase: 107082273, 107099630, 107099631, 107099633, 107099634, 107099636, 107103271.
(2) 3-(4-Hydroxyphenyl)pyruvate <=> Homogentisate. 3-(4-Hydroxyphenyl)pyruvate + Oxygen <=> Homogentisate + CO2 (R02521, EC 1.13.11.27). Catalysed by 4-hydroxyphenylpyruvate dioxygenase: hpda (107090343), hpdb (107092762).
(3) Homogentisate <=> 4-Maleylacetoacetate. Homogentisate + Oxygen <=> 4-Maleylacetoacetate (R02519, EC 1.13.11.5). Catalysed by homogentisate 1,2-dioxygenase: hgd (107092261).
(4) 4-Maleylacetoacetate <=> 4-Fumarylacetoacetate (R03181, EC 5.2.1.2). Catalysed by maleylacetoacetate isomerase: gstz1 (107092382).
(5) 4-Fumarylacetoacetate <=> Acetoacetate + Fumarate. Acetoacetate + Fumarate <=> 4-Fumarylacetoacetate + H2O (R01364, EC 3.7.1.2). Catalysed by fumarylacetoacetase: fah (107096216).

[Reaction sequence 31]
(1) GTP <=> Formamidopyrimidine nucleoside triphosphate. GTP + H2O <=> Formamidopyrimidine nucleoside triphosphate (R00428, EC 3.5.4.16). Catalysed by GTP cyclohydrolase IA: gch1 (107083844), gch2 (107085523).
(2) Formamidopyrimidine nucleoside triphosphate <=> 2,5-Diaminopyrimidine nucleoside triphosphate. Formamidopyrimidine nucleoside triphosphate + H2O <=> 2,5-Diaminopyrimidine nucleoside triphosphate + Formate (R05046, EC 3.5.4.16). Catalysed by GTP cyclohydrolase IA: gch1, gch2.
(3) 2,5-Diaminopyrimidine nucleoside triphosphate <=> 2,5-Diamino-6-(5'-triphosphoryl-3',4'-trihydroxy-2'-oxopentyl)-amino-4-oxopyrimidine (R05048, EC 3.5.4.16). Catalysed by GTP cyclohydrolase IA: gch1, gch2.
(4) 2,5-Diamino-6-(5'-triphosphoryl-3',4'-trihydroxy-2'-oxopentyl)-amino-4-oxopyrimidine <=> 7,8-Dihydroneopterin 3'-triphosphate. 7,8-Dihydroneopterin 3'-triphosphate + H2O <=> 2,5-Diamino-6-(5'-triphosphoryl-3',4'-trihydroxy-2'-oxopentyl)-amino-4-oxopyrimidine (R04639, EC 3.5.4.16). Catalysed by GTP cyclohydrolase IA: gch1, gch2.
(5) 7,8-Dihydroneopterin 3'-triphosphate <=> 6-Pyruvoyltetrahydropterin. 7,8-Dihydroneopterin 3'-triphosphate <=> 6-Pyruvoyltetrahydropterin + Triphosphate (R04286, EC 4.2.3.12). Catalysed by 6-pyruvoyltetrahydropterin/6-carboxytetrahydropterin synthase: 107081163, pts (107095326).
(6) 6-Pyruvoyltetrahydropterin <=> Tetrahydrobiopterin. Tetrahydrobiopterin + 2 NADP+ <=> 6-Pyruvoyltetrahydropterin + 2 NADPH + 2 H+ (R08208, EC 1.1.1.153). Catalysed by sepiapterin reductase: spra (107093916).

[Reaction sequence 32]
(1) UDP <=> dUDP. Reaction R02018 (107096864, 107098236, rrm2b, 107089572, 107089587), as in step 7 of reaction sequence 17.
(2) dUDP <=> dUTP. Reaction R02331 (107080678, nme6, 107085218, 107095137, nme7, nme3, 107104033, ak9), as in step 8 of reaction sequence 17.
(3) dUTP <=> dUMP. dUTP + H2O <=> dUMP + Diphosphate (R02100, EC 3.6.1.23). Catalysed by dUTP diphosphatase: dut (107085345).
(4) dUMP <=> dTMP. dUMP + 5,10-Methylenetetrahydrofolate <=> Dihydrofolate + dTMP (R02101, EC 2.1.1.45). Catalysed by thymidylate synthase: tyms (107086473).
(5) dTMP <=> dTDP. ATP + dTMP <=> ADP + dTDP (R02094, EC 2.7.4.9). Catalysed by dTMP kinase: dtymk (107082430).
(6) dTDP <=> dTTP. ATP + dTDP <=> ADP + dTTP (R02093, EC 2.7.4.6). Catalysed by nucleoside-diphosphate kinase: 107080678, nme6, 107085218, 107095137, nme7, nme3, 107104033; adenylate/nucleoside-diphosphate kinase: ak9.

[Reaction sequence 33]
(1) UDP-N-acetyl-alpha-D-glucosamine <=> N-Acetyl-D-mannosamine. UDP-N-acetyl-alpha-D-glucosamine + H2O <=> N-Acetyl-D-mannosamine + UDP (R00414, EC 3.2.1.183). Catalysed by bifunctional UDP-N-acetylglucosamine 2-epimerase / N-acetylmannosamine kinase: gne (107083439).
(2) N-Acetyl-D-mannosamine <=> N-Acetyl-D-mannosamine 6-phosphate. ATP + N-Acetyl-D-mannosamine <=> ADP + N-Acetyl-D-mannosamine 6-phosphate (R02705, EC 2.7.1.60). Catalysed by bifunctional UDP-N-acetylglucosamine 2-epimerase / N-acetylmannosamine kinase: gne.
(3) N-Acetyl-D-mannosamine 6-phosphate <=> N-Acetylneuraminate 9-phosphate. N-Acetylneuraminate 9-phosphate + Orthophosphate <=> N-Acetyl-D-mannosamine 6-phosphate + Phosphoenolpyruvate + H2O (R04435, EC 2.5.1.56, 2.5.1.57). Catalysed by sialic acid synthase: nansa (107083396), 107083415, 107083416.
(4) N-Acetylneuraminate 9-phosphate <=> N-Acetylneuraminate. N-Acetylneuraminate 9-phosphate + H2O <=> N-Acetylneuraminate + Orthophosphate (R01805, EC 3.1.3.29). Catalysed by N-acylneuraminate-9-phosphatase: nanp (107088310).
(5) N-Acetylneuraminate <=> CMP-N-acetylneuraminate. CTP + N-Acetylneuraminate <=> Diphosphate + CMP-N-acetylneuraminate (R01117, EC 2.7.7.43). Catalysed by N-acylneuraminate/3-deoxy-D-glycero-D-galacto-nononate cytidylyltransferase: 107083409, 107095092, 107104871, 107104876.
(6) CMP-N-acetylneuraminate <=> CMP-N-glycoloylneuraminate. CMP-N-acetylneuraminate + 2 Ferrocytochrome b5 + Oxygen + 2 H+ <=> CMP-N-glycoloylneuraminate + 2 Ferricytochrome b5 + H2O (R01115, EC 1.14.18.2). Catalysed by CMP-N-acetylneuraminate monooxygenase: cmah (107099834).

[Reaction sequence 34]
(1) Pregnenolone <=> 17alpha-Hydroxypregnenolone. Reaction R03783 (cyp17a1, 107099069), as in step 1 of reaction sequence 28.
(2) 17alpha-Hydroxypregnenolone <=> Dehydroepiandrosterone. Reaction R08517 (cyp17a1, 107099069), as in step 2 of reaction sequence 28.
(3) Dehydroepiandrosterone <=> Androstenedione. Reaction R01837 (hsd3b1), as in step 3 of reaction sequence 28.
(4) Androstenedione <=> Testosterone. Testosterone + NAD+ <=> Androstenedione + NADH + H+ (R01836, EC 1.1.1.239). Catalysed by 17beta-estradiol 17-dehydrogenase / 3alpha(17beta)-hydroxysteroid dehydrogenase (NAD+) / 3-oxoacyl-[acyl-carrier protein] reductase alpha subunit: hsd17b8 (107103718). Alternatively: Testosterone + NADP+ <=> Androstenedione + NADPH + H+ (R01838, EC 1.1.1.64). Catalysed by testosterone 17beta-dehydrogenase (NADP+): hsd17b3 (107098040).
(5) Testosterone <=> Dihydrotestosterone. Dihydrotestosterone + NADP+ <=> Testosterone + NADPH + H+ (R02497, EC 1.3.1.22). Catalysed by 3-oxo-5-alpha-steroid 4-dehydrogenase 1: srd5a1 (107091835); 3-oxo-5-alpha-steroid 4-dehydrogenase 2: srd5a2 (107096523), srd5a2a (107104491); 3-oxo-5-alpha-steroid 4-dehydrogenase 3 / polyprenol reductase: srd5a3 (107091557).

[Reaction sequence 35]
(1) Ammonia <=> Carbamoyl phosphate. 2 ATP + Ammonia + CO2 + H2O <=> 2 ADP + Orthophosphate + Carbamoyl phosphate (R00149, EC 6.3.4.16). Catalysed by carbamoyl-phosphate synthase (ammonia): cps1 (107088030).
(2) Carbamoyl phosphate + L-Ornithine <=> L-Citrulline. Carbamoyl phosphate + L-Ornithine <=> Orthophosphate + L-Citrulline (R01398, EC 2.1.3.3). Catalysed by ornithine carbamoyltransferase: otc (107091437).
(3) L-Citrulline + L-Aspartate <=> N-(L-Arginino)succinate. ATP + L-Citrulline + L-Aspartate <=> AMP + Diphosphate + N-(L-Arginino)succinate (R01954, EC 6.3.4.5). Catalysed by argininosuccinate synthase: ass1 (107095692).
(4) N-(L-Arginino)succinate <=> L-Arginine + Fumarate. N-(L-Arginino)succinate <=> Fumarate + L-Arginine (R01086, EC 4.3.2.1). Catalysed by argininosuccinate lyase: asl (107084163).
(5) L-Arginine <=> L-Ornithine + Urea. L-Arginine + H2O <=> L-Ornithine + Urea (R00551, EC 3.5.3.1). Catalysed by arginase: arg1 (107082923), arg2 (107094461).

[Reaction sequence 36]
(1) IMP <=> Xanthosine 5'-phosphate. IMP + NAD+ + H2O <=> Xanthosine 5'-phosphate + NADH + H+ (R01130, EC 1.1.1.205). Catalysed by IMP dehydrogenase: impdh1 (107089232), 107101173, impdh2 (107103283).
(2) Xanthosine 5'-phosphate <=> GMP. ATP + Xanthosine 5'-phosphate + Ammonia <=> AMP + Diphosphate + GMP (R01230, EC 6.3.5.2). Catalysed by GMP synthase (glutamine-hydrolysing): gmps (107096968). Alternatively: ATP + Xanthosine 5'-phosphate + L-Glutamine + H2O <=> AMP + Diphosphate + GMP + L-Glutamate (R01231, EC 6.3.5.2). Catalysed by GMP synthase (glutamine-hydrolysing): gmps.
(3) GMP <=> GDP. ATP + GMP <=> ADP + GDP (R00332, EC 2.7.4.8). Catalysed by guanylate kinase: 107100458, guk1b (107100776), guk1a (107101618).
(4) GDP <=> GTP. ATP + GDP <=> ADP + GTP (R00330, EC 2.7.4.6). Catalysed by nucleoside-diphosphate kinase: 107080678, nme6, 107085218, 107095137, nme7, nme3, 107104033; adenylate/nucleoside-diphosphate kinase: ak9.

[Reaction sequence 37]
(1) UMP <=> UDP. ATP + UMP <=> ADP + UDP (R00158, EC 2.7.4.14). Catalysed by UMP-CMP kinase: cmpk1 (107102036); UMP-CMP kinase 2, mitochondrial: cmpk2 (107084706).
(2) UDP <=> UTP. ATP + UDP <=> ADP + UTP (R00156, EC 2.7.4.6). Catalysed by nucleoside-diphosphate kinase: 107080678, nme6, 107085218, 107095137, nme7, nme3, 107104033; adenylate/nucleoside-diphosphate kinase: ak9.
(3) UTP <=> CTP. ATP + UTP + Ammonia <=> ADP + Orthophosphate + CTP (R00571, EC 6.3.4.2). Catalysed by CTP synthase: ctps1 (107100523). Alternatively: ATP + UTP + L-Glutamine + H2O <=> ADP + Orthophosphate + CTP + L-Glutamate (R00573, EC 6.3.4.2). Catalysed by CTP synthase: ctps1.
(4) CTP <=> CDP. ATP + CDP <=> ADP + CTP (R00570, EC 2.7.4.6). Catalysed by nucleoside-diphosphate kinase: 107080678, nme6, 107085218, 107095137, nme7, nme3, 107104033; adenylate/nucleoside-diphosphate kinase: ak9.

[Reaction sequence 38]
(1) Tetrahydrofolate <=> 5,10-Methylenetetrahydrofolate. 5,10-Methylenetetrahydrofolate + Glycine + H2O <=> Tetrahydrofolate + L-Serine (R00945, EC 2.1.2.1). Catalysed by glycine hydroxymethyltransferase: 107086694, shmt2 (107103250), 107104201, 107104202, 107104203.
(2) 5,10-Methylenetetrahydrofolate <=> 5,10-Methenyltetrahydrofolate. 5,10-Methylenetetrahydrofolate + NADP+ <=> 5,10-Methenyltetrahydrofolate + NADPH (R01220, EC 1.5.1.5). Catalysed by methylenetetrahydrofolate dehydrogenase (NADP+) / methenyltetrahydrofolate cyclohydrolase / formyltetrahydrofolate synthetase: mthfd1b (107094373). Alternatively: 5,10-Methylenetetrahydrofolate + NAD+ <=> 5,10-Methenyltetrahydrofolate + NADH (R01218, EC 1.5.1.15). Catalysed by methylenetetrahydrofolate dehydrogenase(NAD+) / 5,10-methenyltetrahydrofolate cyclohydrolase: mthfd2l (107085299), mthfd2 (107087259).
(3) 5,10-Methenyltetrahydrofolate <=> 10-Formyltetrahydrofolate. 5,10-Methenyltetrahydrofolate + H2O <=> 10-Formyltetrahydrofolate + H+ (R01655, EC 3.5.4.9). Catalysed by methylenetetrahydrofolate dehydrogenase (NADP+) / methenyltetrahydrofolate cyclohydrolase / formyltetrahydrofolate synthetase: mthfd1b; methylenetetrahydrofolate dehydrogenase(NAD+) / 5,10-methenyltetrahydrofolate cyclohydrolase: mthfd2l, mthfd2.
(4) 10-Formyltetrahydrofolate <=> Tetrahydrofolate. Tetrahydrofolate + Formate + ATP <=> ADP + Orthophosphate + 10-Formyltetrahydrofolate (R00943, EC 6.3.4.3). Catalysed by methylenetetrahydrofolate dehydrogenase (NADP+) / methenyltetrahydrofolate cyclohydrolase / formyltetrahydrofolate synthetase: mthfd1b; monofunctional C1-tetrahydrofolate synthase, mitochondrial: mthfd1l (107101868).

[Reaction sequence 39]
(1) L-Tyrosine <=> 3,4-Dihydroxy-L-phenylalanine. L-Tyrosine + Oxygen <=> 3,4-Dihydroxy-L-phenylalanine + H2O (R00731, EC 1.14.18.1). Catalysed by tyrosinase: 107087918, tyr (107091929). Alternatively: Tetrahydrobiopterin + L-Tyrosine + Oxygen <=> 3,4-Dihydroxy-L-phenylalanine + Dihydrobiopterin + H2O (R01815, EC 1.14.16.2). Catalysed by tyrosine 3-monooxygenase: th2 (107085478), th (107089460).
(2) 3,4-Dihydroxy-L-phenylalanine <=> Dopamine. 3,4-Dihydroxy-L-phenylalanine <=> Dopamine + CO2 (R02080, EC 4.1.1.28). Catalysed by aromatic-L-amino-acid/L-tryptophan decarboxylase: ddc (107094111).
(3) Dopamine <=> L-Noradrenaline. Dopamine + 2 Ascorbate + Oxygen <=> L-Noradrenaline + 2 Monodehydroascorbate + H2O (R02535, EC 1.14.17.1). Catalysed by dopamine beta-monooxygenase: dbh (107088692).
(4) L-Noradrenaline <=> L-Adrenaline. S-Adenosyl-L-methionine + L-Noradrenaline <=> S-Adenosyl-L-homocysteine + L-Adrenaline (R02533, EC 2.1.1.28). Catalysed by phenylethanolamine N-methyltransferase: pnmt (107089993).

[Reaction sequence 40]
(1) Pantothenate <=> D-4'-Phosphopantothenate. ATP + Pantothenate <=> ADP + D-4'-Phosphopantothenate (R03018, EC 2.7.1.33). Catalysed by type II pantothenate kinase: pank1a (107089905), pank2 (107103406).
(2) D-4'-Phosphopantothenate <=> (R)-4'-Phosphopantothenoyl-L-cysteine. ATP + D-4'-Phosphopantothenate + L-Cysteine <=> AMP + Diphosphate + (R)-4'-Phosphopantothenoyl-L-cysteine (R04230, EC 6.3.2.51). Catalysed by phosphopantothenate---cysteine ligase (ATP): ppcs (107087511).
(3) (R)-4'-Phosphopantothenoyl-L-cysteine <=> Pantetheine 4'-phosphate. (R)-4'-Phosphopantothenoyl-L-cysteine <=> Pantetheine 4'-phosphate + CO2 (R03269, EC 4.1.1.36). Catalysed by phosphopantothenoylcysteine decarboxylase: ppcdc (107101676).
(4) Pantetheine 4'-phosphate <=> Dephospho-CoA. ATP + Pantetheine 4'-phosphate <=> Diphosphate + Dephospho-CoA (R03035, EC 2.7.7.3). Catalysed by phosphopantetheine adenylyltransferase / dephospho-CoA kinase: coasy (107088805).
(5) Dephospho-CoA <=> CoA. ATP + Dephospho-CoA <=> ADP + CoA (R00130, EC 2.7.1.24). Catalysed by dephospho-CoA kinase: dcakd (107089615); phosphopantetheine adenylyltransferase / dephospho-CoA kinase: coasy.

[Reaction sequence 41]
(1) Palmitoyl-CoA <=> 3-Dehydrosphinganine. Palmitoyl-CoA + L-Serine <=> 3-Dehydrosphinganine + CoA + CO2 (R01281, EC 2.3.1.50). Catalysed by serine palmitoyltransferase: sptlc3 (107093129), 107097711, sptlc1 (107103534).
(2) 3-Dehydrosphinganine <=> Sphinganine. Sphinganine + NADP+ <=> 3-Dehydrosphinganine + NADPH + H+ (R02978, EC 1.1.1.102). Catalysed by 3-dehydrosphinganine reductase: kdsr (107083390).
(3) Sphinganine <=> Dihydroceramide. Acyl-CoA + Sphinganine <=> CoA + Dihydroceramide (R06517, EC 2.3.1.291, 2.3.1.297, 2.3.1.298, 2.3.1.299). Catalysed by sphingoid base N-stearoyltransferase: cers1 (107101216); sphingoid base N-palmitoyltransferase: cers6 (107082007), 107097563, cers5 (107101127); very-long-chain ceramide synthase: cers2a (107084032), 107088596, cers2 (107088791), 107101253; very-long-chain ceramide synthase / ultra-long-chain ceramide synthase: cers3a (107096435), cers3b (107102400).
(4) Dihydroceramide <=> N-Acylsphingosine. Dihydroceramide + 2 Ferrocytochrome b5 + Oxygen + 2 H+ <=> N-Acylsphingosine + 2 Ferricytochrome b5 + 2 H2O (R06519, EC 1.14.19.17). Catalysed by sphingolipid 4-desaturase/C4-monooxygenase: degs2 (107087559), degs1 (107088921).
(5) N-Acylsphingosine <=> Sphingosine. N-Acylsphingosine + H2O <=> Fatty acid + Sphingosine (R01494, EC 3.5.1.23). Catalysed by alkaline ceramidase: acer2 (107097707), acer1 (107104159); acid ceramidase: asah1b (107090456); neutral ceramidase: asah2 (107101341).

[Reaction sequence 42]
(1) (Glc)3 (GlcNAc)2 (Man)9 (Asn)1 <=> (Glc)2 (GlcNAc)2 (Man)9 (Asn)1. H2O + G00009 <=> beta-D-Glucose + G00171 (R05979, EC 3.2.1.106). Catalysed by mannosyl-oligosaccharide glucosidase: mogs (107091135).
(2) (Glc)2 (GlcNAc)2 (Man)9 (Asn)1 <=> (Glc)1 (GlcNAc)2 (Man)9 (Asn)1. H2O + G00171 <=> D-Glucose + G00010 (R05980, EC 3.2.1.207). Catalysed by mannosyl-oligosaccharide alpha-1,3-glucosidase: ganabb (107090989).
(3) (Glc)1 (GlcNAc)2 (Man)9 (Asn)1 <=> (GlcNAc)2 (Man)9 (Asn)1. H2O + G00010 <=> D-Glucose + G00011 (R05981, EC 3.2.1.207). Catalysed by mannosyl-oligosaccharide alpha-1,3-glucosidase: ganabb.
(4) (GlcNAc)2 (Man)9 (Asn)1 <=> (GlcNAc)2 (Man)8 (Asn)1. H2O + G00011 <=> D-Mannose + G10694 (R06722, EC 3.2.1.209). Catalysed by endoplasmic reticulum Man9GlcNAc2 1,2-alpha-mannosidase: 107083730, man1b1b (107088025).
(5) (GlcNAc)2 (Man)8 (Asn)1 <=> (GlcNAc)2 (Man)5 (Asn)1. G10694 + 3 H2O <=> G00012 + 3 D-Mannose (R12479, EC 3.2.1.113). Catalysed by mannosyl-oligosaccharide alpha-1,2-mannosidase: man1a1 (107083523), 107084733, man1a2 (107098218).

[Reaction sequence 43 (genes listed for only part of it)]
(1) Keratan sulfate <=> (Gal)2 (GlcNAc)2 (S)3. Reaction R07805. No gene is listed for this step.
(2) (Gal)2 (GlcNAc)2 (S)3 <=> (Gal)2 (GlcNAc)2 (S)2. G01945 + H2O <=> G01977 + Sulfate (R07806, EC 3.1.6.4). Catalysed by N-acetylgalactosamine-6-sulfatase: galns (107090762).
(3) (Gal)2 (GlcNAc)2 (S)2 <=> (Gal)1 (GlcNAc)2 (S)2. G01977 + H2O <=> G13073 + D-Galactose (R07807, EC 3.2.1.23). Catalysed by beta-galactosidase: glb1 (107091119).
(4) (Gal)1 (GlcNAc)2 (S)2 <=> (Gal)1 (GlcNAc)2 (S)1. G13073 + H2O <=> G13074 + Sulfate (R07808, EC 3.1.6.14). Catalysed by N-acetylglucosamine-6-sulfatase: gnsa.
(5) (Gal)1 (GlcNAc)2 (S)1 <=> (Gal)1 (GlcNAc)1 (S)1. G13074 + H2O <=> G01391 + N-Acetyl-D-glucosamine (R07809, EC 3.2.1.52). Catalysed by hexosaminidase: hexb (107100729), hexa (107101679).
  Alternative to steps 4-5: (Gal)1 (GlcNAc)2 (S)2 <=> (Gal)1 (GlcNAc)1 (S)1. G13073 + H2O <=> G01391 + N-Acetyl-D-glucosamine 6-sulfate (R07810, EC 3.2.1.52). Catalysed by hexosaminidase: hexb, hexa.

[Reaction sequence 44]
(1) GTP <=> (8S)-3',8-Cyclo-7,8-dihydroguanosine 5'-triphosphate. GTP + S-Adenosyl-L-methionine + Reduced acceptor <=> (8S)-3',8-Cyclo-7,8-dihydroguanosine 5'-triphosphate + 5'-Deoxyadenosine + L-Methionine + Acceptor (R09394, EC 4.1.99.22). Catalysed by GTP 3',8-cyclase / cyclic pyranopterin monophosphate synthase: mocs1 (107084866).
(2) (8S)-3',8-Cyclo-7,8-dihydroguanosine 5'-triphosphate <=> Precursor Z. (8S)-3',8-Cyclo-7,8-dihydroguanosine 5'-triphosphate + H2O <=> Precursor Z + Diphosphate (R11372, EC 4.6.1.17). Catalysed by GTP 3',8-cyclase / cyclic pyranopterin monophosphate synthase: mocs1.
(3) Precursor Z <=> Molybdopterin. Precursor Z + 2 Thiocarboxy-[sulfur-carrier protein] <=> Molybdopterin + 2 Sulfur-carrier protein (R09395, EC 2.8.1.12). Catalysed by molybdopterin synthase catalytic subunit: mocs2 (107098051).
(4) Molybdopterin <=> Adenylated molybdopterin. ATP + Molybdopterin <=> Diphosphate + Adenylated molybdopterin (R09726, EC 2.7.7.75). Catalysed by gephyrin: gphnb (107081032), 107101560.
(5) Adenylated molybdopterin <=> Molybdoenzyme molybdenum cofactor. Adenylated molybdopterin + Molybdate <=> Molybdoenzyme molybdenum cofactor + AMP + H2O (R09735, EC 2.10.1.1). Catalysed by gephyrin: gphnb, 107101560.

[Reaction sequence 45]
(1) GMP <=> Guanosine. GMP + H2O <=> Guanosine + Orthophosphate (R01227, EC 3.1.3.5). Catalysed by 5'-nucleotidase: nt5m, nt5c1aa, nt5c2l1, 107094367, 107096939, 107104403, 107104892, nt5c1bb; 5'-nucleotidase: nt5e.
(2) Guanosine <=> Guanine. Guanosine + Orthophosphate <=> Guanine + alpha-D-Ribose 1-phosphate (R02147, EC 2.4.2.1). Catalysed by purine-nucleoside phosphorylase: pnp4a, pnp4b, 107101980, pnp6, pnp5a; purine-nucleoside/S-methyl-5'-thioadenosine phosphorylase / adenosine deaminase: 107098324.
(3) Guanine <=> Xanthine. Guanine + H2O <=> Xanthine + Ammonia (R01676, EC 3.5.4.3). Catalysed by guanine deaminase: gda (107093861).
(4) Xanthine <=> Urate. Reaction R02103 (xdh), as in step 7 of reaction sequence 16. Alternatively: Reaction R02107 (xdh), as in step 7 of reaction sequence 16.

[Reaction sequence 46]
(1) Progesterone <=> 17alpha-Hydroxyprogesterone. Progesterone + [Reduced NADPH---hemoprotein reductase] + Oxygen <=> 17alpha-Hydroxyprogesterone + [Oxidized NADPH---hemoprotein reductase] + H2O (R02211, EC 1.14.14.19). Catalysed by steroid 17alpha-monooxygenase / 17alpha-hydroxyprogesterone deacetylase: cyp17a1, 107099069.
(2) 17alpha-Hydroxyprogesterone <=> 11-Deoxycortisol. 17alpha-Hydroxyprogesterone + [Reduced NADPH---hemoprotein reductase] + Oxygen <=> 11-Deoxycortisol + [Oxidized NADPH---hemoprotein reductase] + H2O (R03326, EC 1.14.14.16). Catalysed by steroid 21-monooxygenase: cyp21a2 (107102538).
(3) 11-Deoxycortisol <=> Cortisol. 11-Deoxycortisol + 2 Reduced ferredoxin + Oxygen + 2 H+ <=> Cortisol + 2 Oxidized ferredoxin + H2O (R02843, EC 1.14.15.4). Catalysed by steroid 11beta-monooxygenase: 107088793.
(4) Cortisol <=> Cortisone. Cortisol + NADP+ <=> Cortisone + NADPH + H+ (R02836, EC 1.1.1.146). Catalysed by corticosteroid 11-beta-dehydrogenase isozyme 1: 107099373, 107099374.

[Reaction sequence 47]
(1) L-Tyrosine <=> 3-Iodo-L-tyrosine. Hydroiodic acid + 3-Iodo-L-tyrosine <=> Iodine + L-Tyrosine (R03539, EC 1.11.1.8). Catalysed by thyroid peroxidase: epx (107100628).
(2) 3-Iodo-L-tyrosine <=> 3,5-Diiodo-L-tyrosine. Hydroiodic acid + 3,5-Diiodo-L-tyrosine <=> 3-Iodo-L-tyrosine + Iodine (R03973, EC 1.11.1.8). Catalysed by thyroid peroxidase: epx.
(3) 3,5-Diiodo-L-tyrosine <=> Triiodothyronine. 3-Iodo-L-tyrosine + 3,5-Diiodo-L-tyrosine + Hydrogen peroxide <=> Triiodothyronine + Dehydroalanine + 2 H2O (R03953, EC 1.11.1.8). Catalysed by thyroid peroxidase: epx.
(4) From the product of step 2: 3,5-Diiodo-L-tyrosine <=> Thyroxine. 2 3,5-Diiodo-L-tyrosine + Hydrogen peroxide <=> Thyroxine + Dehydroalanine + 2 H2O (R03208, EC 1.11.1.8). Catalysed by thyroid peroxidase: epx.

[Reaction sequence 48]
(1) L-Methionine <=> S-Adenosyl-L-methionine. Orthophosphate + Diphosphate + S-Adenosyl-L-methionine <=> ATP + L-Methionine + H2O (R00177, EC 2.5.1.6). Catalysed by S-adenosylmethionine synthetase: mat2ab (107087284), mat2b (107090334), mat1a (107090824), mat2aa (107092703), mat2al (107102175).
(2) S-Adenosyl-L-methionine <=> S-Adenosyl-L-homocysteine. S-Adenosyl-L-methionine + DNA cytosine <=> S-Adenosyl-L-homocysteine + 5-Methylcytosine in DNA (R04858, EC 2.1.1.37). Catalysed by DNA (cytosine-5)-methyltransferase 1: dnmt1 (107083108); DNA (cytosine-5)-methyltransferase 3: 107082872, dnmt3ab (107095834).
(3) S-Adenosyl-L-homocysteine <=> L-Homocysteine. S-Adenosyl-L-homocysteine + H2O <=> Adenosine + L-Homocysteine (R00192, EC 3.13.2.1). Catalysed by adenosylhomocysteinase: 107085649, ahcyl1 (107087505), ahcy (107093440), ahcyl2b (107099554), 107103608.
(4) L-Serine + L-Homocysteine <=> L-Cystathionine. L-Serine + L-Homocysteine <=> L-Cystathionine + H2O (R01290, EC 4.2.1.22). Catalysed by cystathionine beta-synthase: 107098785, 107104210, 107104501.

[Reaction sequence 49]
(1) IMP <=> N6-(1,2-Dicarboxyethyl)-AMP. GTP + IMP + L-Aspartate <=> GDP + Orthophosphate + N6-(1,2-Dicarboxyethyl)-AMP (R01135, EC 6.3.4.4). Catalysed by adenylosuccinate synthase: adss2l (107082552), adss1 (107094363), 107098117.
(2) N6-(1,2-Dicarboxyethyl)-AMP <=> AMP. N6-(1,2-Dicarboxyethyl)-AMP <=> Fumarate + AMP (R01083, EC 4.3.2.2). Catalysed by adenylosuccinate lyase: adsl.
(3) AMP => ADP. ATP + AMP <=> 2 ADP (R00127, EC 2.7.4.3). Catalysed by adenylate kinase: ak4 (107087216), ak5 (107089976), ak2 (107090167), 107094546, ak7b (107095228), ak1 (107095733), ak8 (107097914); adenylate kinase: ak6 (107093686); adenylate/nucleoside-diphosphate kinase: ak9. Alternatively: Nucleoside triphosphate + AMP <=> NDP + ADP (R00333, EC 2.7.4.10). Catalysed by nucleoside-triphosphate--adenylate kinase: ak3 (107088719).
(4) ADP <=> ATP. ATP + NDP <=> ADP + Nucleoside triphosphate (R00331, EC 2.7.4.6). Catalysed by nucleoside-diphosphate kinase: 107080678, nme6, 107085218, 107095137, nme7, nme3, 107104033; adenylate/nucleoside-diphosphate kinase: ak9.

[Reaction sequence 50]
(1) 1-Phosphatidyl-D-myo-inositol <=> 1-Phosphatidyl-1D-myo-inositol 4-phosphate. ATP + 1-Phosphatidyl-D-myo-inositol <=> ADP + 1-Phosphatidyl-1D-myo-inositol 4-phosphate (R03361, EC 2.7.1.67). Catalysed by phosphatidylinositol 4-kinase A: pi4kaa (107086063), pi4kab (107089679); phosphatidylinositol 4-kinase type 2: pi4k2a (107082443), pi4k2b (107093768); phosphatidylinositol 4-kinase B: 107084967, pi4kb (107103611).
(2) 1-Phosphatidyl-1D-myo-inositol 4-phosphate <=> 1-Phosphatidyl-D-myo-inositol 4,5-bisphosphate. ATP + 1-Phosphatidyl-1D-myo-inositol 4-phosphate <=> ADP + 1-Phosphatidyl-D-myo-inositol 4,5-bisphosphate (R03469, EC 2.7.1.68). Catalysed by 1-phosphatidylinositol-4-phosphate 5-kinase: pip5k1ba (107083731), 107091854, 107096302, 107101114, pip5k1bb (107103656); phosphatidylinositol-4-phosphate 5-kinase-like protein 1: pip5kl1 (107083956), 107092439.
(3) 1-Phosphatidyl-D-myo-inositol 4,5-bisphosphate <=> D-myo-Inositol 1,4,5-trisphosphate. 1-Phosphatidyl-D-myo-inositol 4,5-bisphosphate + H2O <=> D-myo-Inositol 1,4,5-trisphosphate + 1,2-Diacyl-sn-glycerol (R03435, EC 3.1.4.11). Catalysed by phosphatidylinositol phospholipase C, gamma-1: 107083024, plcg1 (107087598); phosphatidylinositol phospholipase C, delta: plcd3a (107084767), plcd4 (107086221), 107087649, plcd1b (107097015), plcd1a (107104800), 107105118; phosphatidylinositol phospholipase C, beta: plcb3 (107084147), plcb2 (107094391), plcb4 (107097625), plcb1l (107097779), 107098647; phosphatidylinositol phospholipase C, gamma-2: plcg2 (107084318); phosphatidylinositol phospholipase C, epsilon: plce1 (107085092); phosphatidylinositol phospholipase C, zeta: 107092730; phosphatidylinositol phospholipase C, eta: plch2b (107089343), plch2a (107097455).
(4) D-myo-Inositol 1,4,5-trisphosphate <=> 1D-myo-Inositol 1,3,4,5-tetrakisphosphate. ATP + D-myo-Inositol 1,4,5-trisphosphate <=> ADP + 1D-myo-Inositol 1,3,4,5-tetrakisphosphate (R03433, EC 2.7.1.127). Catalysed by 1D-myo-inositol-triphosphate 3-kinase: itpkcb (107081917), itpka (107087557), si:ch73-22a13.3 (107087689), itpkb (107096997).

[Reaction sequence 51]
(1) 1D-myo-Inositol 1,3,4,5-tetrakisphosphate <=> 1D-myo-Inositol 1,3,4-trisphosphate. 1D-myo-Inositol 1,3,4,5-tetrakisphosphate + H2O <=> 1D-myo-Inositol 1,3,4-trisphosphate + Orthophosphate (R03430, EC 3.1.3.56). Catalysed by inositol polyphosphate 5-phosphatase INPP5A: inpp5l (107082317), inpp5a (107093121); inositol polyphosphate 5-phosphatase INPP5J/K: inpp5jb (107087273), inpp5ja (107092680), inpp5ka (107094326).
(2) 1D-myo-Inositol 1,3,4-trisphosphate <=> D-myo-Inositol 3,4-bisphosphate. 1D-myo-Inositol 1,3,4-trisphosphate + H2O <=> D-myo-Inositol 3,4-bisphosphate + Orthophosphate (R03427, EC 3.1.3.57). Catalysed by inositol polyphosphate 1-phosphatase: inpp1 (107083317).
(3) D-myo-Inositol 3,4-bisphosphate <=> 1D-myo-Inositol 3-phosphate. D-myo-Inositol 3,4-bisphosphate + H2O <=> 1D-myo-Inositol 3-phosphate + Orthophosphate (R04372, EC 3.1.3.66). Catalysed by inositol polyphosphate-4-phosphatase: inpp4b (107082794), 107086469, inpp4aa (107099880).
(4) 1D-myo-Inositol 3-phosphate <=> myo-Inositol. 1D-myo-Inositol 3-phosphate + H2O <=> myo-Inositol + Orthophosphate (R01187, EC 3.1.3.25). Catalysed by myo-inositol-1(or 4)-monophosphatase: 107081147, 107085441, 107085451.

[Reaction sequence 52]
(1) [Protein]-L-serine <=> (Xyl)1 (Ser)1. UDP-D-xylose + [Protein]-L-serine <=> UDP + G00154 (R05925, EC 2.4.2.26). Catalysed by protein xylosyltransferase: xylt2 (107087449), xylt1 (107089096), 107091768.
(2) (Xyl)1 (Ser)1 <=> (Gal)1 (Xyl)1 (Ser)1. UDP-D-galactose + G00154 <=> UDP + G00155 (R05926, EC 2.4.1.133). Catalysed by xylosylprotein 4-beta-galactosyltransferase: b4galt7 (107087474).
(3) (Gal)1 (Xyl)1 (Ser)1 <=> (Gal)2 (Xyl)1 (Ser)1. UDP-D-galactose + G00155 <=> UDP + G00156 (R05927, EC 2.4.1.134). Catalysed by galactosylxylosylprotein 3-beta-galactosyltransferase: b3galt6 (107101435).
(4) (Gal)2 (Xyl)1 (Ser)1 <=> (Gal)2 (GlcA)1 (Xyl)1 (Ser)1. UDP-D-glucuronate + G00156 <=> UDP + G00157 (R05928, EC 2.4.1.135). Catalysed by galactosylgalactosylxylosylprotein 3-beta-glucuronosyltransferase 3: b3gat3 (107098300).

[Reaction sequence 53]
(1) L-Tryptophan <=> 5-Hydroxy-L-tryptophan. Tetrahydrobiopterin + L-Tryptophan + Oxygen <=> 5-Hydroxy-L-tryptophan + Dihydrobiopterin + H2O (R01814, EC 1.14.16.4). Catalysed by tryptophan 5-monooxygenase: tph2 (107099807), 107101475, tph1a (107103791).
(2) 5-Hydroxy-L-tryptophan <=> Serotonin. 5-Hydroxy-L-tryptophan <=> Serotonin + CO2 (R02701, EC 4.1.1.28). Catalysed by aromatic-L-amino-acid/L-tryptophan decarboxylase: ddc.
(3) Serotonin <=> N-Acetylserotonin. Acetyl-CoA + Serotonin <=> CoA + N-Acetylserotonin (R02911, EC 2.3.1.87). Catalysed by arylalkylamine N-acetyltransferase: aanat2 (107083117), aanat1 (107100582), 107104616.
(4) N-Acetylserotonin <=> Melatonin. S-Adenosyl-L-methionine + N-Acetylserotonin <=> S-Adenosyl-L-homocysteine + Melatonin (R03130, EC 2.1.1.4). Catalysed by acetylserotonin O-methyltransferase: asmt2 (107087107), asmt (107104193).

[Reaction sequence 54]
(1) L-Histidine <=> Urocanate. L-Histidine <=> Urocanate + Ammonia (R01168, EC 4.3.1.3). Catalysed by histidine ammonia-lyase: hal (107086014).
(2) Urocanate <=> 4-Imidazolone-5-propanoate. 4-Imidazolone-5-propanoate <=> Urocanate + H2O (R02914, EC 4.2.1.49). Catalysed by urocanate hydratase: uroc1 (107094010).

The pathway described above: Metabolic pathways - Cyprinodon variegatus (sheepshead minnow)
KEGG pathway cvg01100
